Riboflavin metabolism in Streptococcus pyogenes MGAS1882
Subsystem of 1010840.4 (emmamglass/PATHGENN), a genome-scale metabolic model of Streptococcus pyogenes MGAS1882. It holds 4 reactions and 8 genes.
The model file names no subsystems; reactions are grouped by the subsystem or pathway that their identifiers have in BiGG, VMH, KEGG or MetaCyc, so a group may be only a fragment of its pathway.
Identifiers like vil:CFK37_11325 are KEGG genes, often of other species, which seem to stand in for this genome's matching genes.

1. 5-amino-6-(5-phosphoribitylamino)uracil phosphatase (rxn31834_c), EC 3.1.3.-, 3.1.3.104
   5-Amino-6--5-phosphoribitylaminouracil + H2O => 4--1-D-Ribitylamino-5-aminouracil + Phosphate  (cytosol)
   Genes: vil:CFK37_11325 or bay:RBAM_004270 or stg:MGAS15252_1323 or bmet:BMMGA3_09445 or hmn:HM131_02740

2. ATP:riboflavin 5'-phosphotransferase (rxn32424_c), EC 2.7.1.26
   Riboflavin + ATP <=> ADP + FMN  (cytosol)
   Genes: sbr:SY1_23010 or stg:MGAS15252_0957

3. ATP:FMN adenylyltransferase (rxn33129_c), EC 2.7.7.2
   ATP + FMN => FAD + PPi  (cytosol)
   Genes: sbr:SY1_23010 or stg:MGAS15252_0957

4. Fmn Hydrolase (rxn38689_c), EC 3.1.3.-, 3.1.3.102, 3.1.3.2
   H2O + FMN => Phosphate + H+ + Riboflavin  (cytosol)
   Genes: spy:SPy_1113